Cardiolipin Biosynthesis CL(i-12:0/i-18:0/i-18:0/i-15:0) (SMP0053226, PW054134)

Organism: Homo sapiens
Category: Disease

Description
Cardiolipin (CL) is an important component of the inner mitochondrial membrane where it constitutes about 20% of the total lipid composition. It is essential for the optimal function of numerous enzymes that are involved in mitochondrial energy metabolism. (Wikipedia) Cardiolipin biosynthesis occurs mainly in the mitochondria, but there also exists an alternative synthesis route for CDP-diacylglycerol that takes place in the endoplasmic reticulum. This second route may supplement this pathway. All membrane-localized enzymes are coloured dark green in the image. First, dihydroxyacetone phosphate (or glycerone phosphate) from glycolysis is used by the cytosolic enzyme glycerol-3-phosphate dehydrogenase [NAD(+)] to synthesize sn-glycerol 3-phosphate. Second, the mitochondrial outer membrane enzyme glycerol-3-phosphate acyltransferase esterifies an acyl-group to the sn-1 position of sn-glycerol 3-phosphate to form 1-acyl-sn-glycerol 3-phosphate (lysophosphatidic acid or LPA). Third, the enzyme 1-acyl-sn-glycerol-3-phosphate acyltransferase converts LPA into phosphatidic acid (PA or 1,2-diacyl-sn-glycerol 3-phosphate) by esterifying an acyl-group to the sn-2 position of the glycerol backbone. PA is then transferred to the inner mitochondrial membrane to continue cardiolipin synthesis. Fourth, magnesium-dependent phosphatidate cytidylyltransferase catalyzes the conversion of PA into CDP-diacylglycerol. Fifth, CDP-diacylglycerol--glycerol-3-phosphate 3-phosphatidyltransferase synthesizes phosphatidylglycerophosphate (PGP). Sixth, phosphatidylglycerophosphatase and protein-tyrosine phosphatase dephosphorylates PGP to form phosphatidylglycerol (PG). Last, cardiolipin synthase catalyzes the synthesis of cardiolipin by transferring a phosphatidyl group from a second CDP-diacylglycerol to PG. It requires a divalent metal cation cofactor. Newly synthesized cardiolipins undergo remodeling, a process carried out by the enzyme tafazzin. A mutated tafazzin gene disrupts this post-synthetic remodeling and causes Barth syndrome (BTHS), an X-linked human disease (PMID: 16973164). BTHS patients seem to lack acyl specificity and consequently, many potential cardiolipin species can exist (PMID: 16226238).

Reactions and transport
1. NADH + Dihydroxyacetone phosphate + Hydrogen Ion => NAD + Glycerol 3-phosphate; enzyme: Glycerol-3-phosphate dehydrogenase [NAD(+)], cytoplasmic (GPD1)
2. Isododecanoyl-CoA + Glycerol 3-phosphate => Coenzyme A + LPA(i-12:0/0:0); enzyme: Glycerol-3-phosphate acyltransferase 1, mitochondrial (GPAM)
3. LPA(i-12:0/0:0) + Isooctadecanoyl-CoA => Coenzyme A + PA(i-12:0/i-18:0); enzyme: 1-acyl-sn-glycerol-3-phosphate acyltransferase epsilon (AGPAT5)
4. Cytidine triphosphate + PA(i-12:0/i-18:0) => CDP-DG(i-12:0/i-18:0) + Pyrophosphate; enzyme: Phosphatidate cytidylyltransferase 2 (CDS2); EC 2.7.7.41
5. CDP-DG(i-12:0/i-18:0) + Glycerol 3-phosphate => Cytidine monophosphate + PGP(i-12:0/i-18:0); enzyme: CDP-diacylglycerol--glycerol-3-phosphate 3-phosphatidyltransferase, mitochondrial (PGS1); EC 2.7.8.5
6. Water + PGP(i-12:0/i-18:0) => PG(i-12:0/i-18:0) + Phosphate; enzyme: Phosphatidylglycerophosphatase and protein-tyrosine phosphatase 1 (PTPMT1)
7. CDP-DG(i-18:0/i-15:0) + PG(i-12:0/i-18:0) => Cytidine monophosphate + CL(i-12:0/i-18:0/i-18:0/i-15:0); enzyme: Cardiolipin synthase (CRLS1)

Linked pathways
Glycolysis via Dihydroxyacetone phosphate

Proteins
Phosphatidate cytidylyltransferase 2 (CDS2, O95674); Cardiolipin synthase (CRLS1, Q9UJA2); CDP-diacylglycerol--glycerol-3-phosphate 3-phosphatidyltransferase, mitochondrial (PGS1, Q32NB8); Glycerol-3-phosphate acyltransferase 1, mitochondrial (GPAM, Q9HCL2); Glycerol-3-phosphate dehydrogenase [NAD(+)], cytoplasmic (GPD1, P21695); Phosphatidylglycerophosphatase and protein-tyrosine phosphatase 1 (PTPMT1, Q8WUK0); 1-acyl-sn-glycerol-3-phosphate acyltransferase epsilon (AGPAT5, Q9NUQ2)

Metabolites
CDP-DG(i-12:0/i-18:0); CDP-DG(i-18:0/i-15:0); CL(i-12:0/i-18:0/i-18:0/i-15:0); Coenzyme A; Cytidine monophosphate; Cytidine triphosphate; Dihydroxyacetone phosphate; Glycerol 3-phosphate; Hydrogen Ion; Isododecanoyl-CoA; Isooctadecanoyl-CoA; LPA(i-12:0/0:0); NAD; NADH; PA(i-12:0/i-18:0); PG(i-12:0/i-18:0); PGP(i-12:0/i-18:0); Phosphate; Pyrophosphate; Water

References
PMID 16678169, PMID 21173190, PMID 22409430, PMID 18238778, PMID 16460752, PMID 24549054, PMID 7772607, PMID 14702039, PMID 17974005